Phosphatidylethanolamine Biosynthesis PE(24:0/15:0) (SMP0015840, PW016712)

Organism: Homo sapiens
Category: Metabolite Pathway / Metabolic

Steps:
1. Ethanolamine + Adenosine triphosphate => Adenosine diphosphate + Hydrogen Ion + O-Phosphoethanolamine; catalyst: Choline kinase alpha (CHKA); EC 2.7.1.82
2. Cytidine triphosphate + O-Phosphoethanolamine => CDP-Ethanolamine + Pyrophosphate; catalyst: Ethanolamine-phosphate cytidylyltransferase (PCYT2); EC 2.7.7.14
3. CDP-Ethanolamine + DG(24:0/15:0/0:0) => Cytidine monophosphate + PE(24:0/15:0); catalyst: Choline/ethanolaminephosphotransferase 1 (CEPT1)
4. L-Serine + PC(24:0/15:0) => Choline + PS(24:0/15:0); catalyst: Phosphatidylserine synthase 1 (PTDSS1); EC 2.7.8.-
5. PS(24:0/15:0) => PE(24:0/15:0) + Carbon dioxide; catalyst: Phosphatidylserine decarboxylase proenzyme (PISD)

Linked pathways:
Phosphatidylcholine Biosynthesis via PC(24:0/15:0)

Proteins:
Phosphatidylserine synthase 1 (PTDSS1, P48651); Phosphatidylserine decarboxylase proenzyme (PISD, Q9UG56); Ethanolamine-phosphate cytidylyltransferase (PCYT2, Q99447); Choline/ethanolaminephosphotransferase 1 (CEPT1, Q9Y6K0); Choline kinase alpha (CHKA, P35790)

Metabolites:
Adenosine diphosphate; Adenosine triphosphate; CDP-Ethanolamine; Carbon dioxide; Choline; Cytidine monophosphate; Cytidine triphosphate; DG(24:0/15:0/0:0); Ethanolamine; Hydrogen Ion; L-Serine; O-Phosphoethanolamine; PC(24:0/15:0); PE(24:0/15:0); PS(24:0/15:0); Pyrophosphate

Summary:
Phosphatidylethanolamines (PE) are a class of phospholipids that incorporate a phosphoric acid headgroup into a diacylglycerol backbone. They are the second most abundant phospholipid in eukaryotic cell membranes, and contrary to phosphatidylcholine, it is concentrated with phosphatidylserine in the cell membrane's inner leaflet. In Homo sapiens, there exist two phosphatidylethanolamine biosynthesis pathways. In the visualization, all enzymes that are dark green in colour are membrane-localized. The first pathway synthesizes phosphatidylethanolamine from ethanolamine via the Kennedy pathway. First, the cytosol-localized enzyme choline/ethanolamine kinase catalyzes the conversion of choline into phosphocholine. Second, choline-phosphate cytidylyltransferase, localized to the endoplasmic reticulum membrane, catalyzes the conversion of phosphocholine to CDP-choline. Last, choline/ethanolaminephosphotransferase catalyzes phosphatidylcholine biosynthesis from CDP-choline. It requires either magnesium or manganese ions as cofactors. Phosphatidylethanolamine is also synthesized from phosphatidylserine at the mitochondrial inner membrane by phosphatidylserine decarboxylase. Phosphatidylserine, itself, is synthesized using a base-exchange reaction with phosphatidylcholine. This reaction is catalyzed by phosphatidylserine synthase which is located in the endoplasmic reticulum membrane.

References:
PMID 22791820, PMID 10893425, PMID 19915674, PMID 1618328, PMID 16554811, PMID 15489334, PMID 9083101, PMID 14702039